A KEGG organism pathway
Organism: Neogale vison (American mink) (Eukaryotes > Animals > Mammals > Carnivora) (part 1 of 15)
Genes are placed on KEGG's reference pathway by orthology. The organism may not use every step.

## Reaction sequence 1
(1) Acetyl-[acyl-carrier protein] + Malonyl-[acyl-carrier protein] <=> Acetoacetyl-[acp]. Acetyl-[acyl-carrier protein] + Malonyl-[acyl-carrier protein] <=> Acetoacetyl-[acp] + CO2 + Acyl-carrier protein (R04355, EC 2.3.1.179, 2.3.1.85). Catalysed by fatty acid synthase, animal type: FASN (122905866); 3-oxoacyl-[acyl-carrier-protein] synthase II: OXSM (122909038).
(2) Acetoacetyl-[acp] <=> (3R)-3-Hydroxybutanoyl-[acyl-carrier protein]. (3R)-3-Hydroxybutanoyl-[acyl-carrier protein] + NADP+ <=> Acetoacetyl-[acp] + NADPH + H+ (R04533, EC 2.3.1.85, 1.1.1.-). Catalysed by fatty acid synthase, animal type: FASN; carbonyl reductase 4 / 3-oxoacyl-[acyl-carrier protein] reductase beta subunit: CBR4 (122889568).
(3) (3R)-3-Hydroxybutanoyl-[acyl-carrier protein] <=> But-2-enoyl-[acyl-carrier protein]. (3R)-3-Hydroxybutanoyl-[acyl-carrier protein] <=> But-2-enoyl-[acyl-carrier protein] + H2O (R04428, EC 2.3.1.85, 4.2.1.-). Catalysed by fatty acid synthase, animal type: FASN; 3-hydroxyacyl-thioester dehydratase, animal type: HTD2 (122909313).
(4) But-2-enoyl-[acyl-carrier protein] <=> Butyryl-[acp]. Butyryl-[acp] + NADP+ <=> But-2-enoyl-[acyl-carrier protein] + NADPH + H+ (R04430, EC 2.3.1.85, 1.3.1.-). Catalysed by fatty acid synthase, animal type: FASN; mitochondrial enoyl-[acyl-carrier protein] reductase / trans-2-enoyl-CoA reductase: MECR (122899666).
(5) Butyryl-[acp] + Malonyl-[acyl-carrier protein] <=> 3-Oxohexanoyl-[acp]. Butyryl-[acp] + Malonyl-[acyl-carrier protein] <=> 3-Oxohexanoyl-[acp] + CO2 + Acyl-carrier protein (R04952, EC 2.3.1.179, 2.3.1.85). Catalysed by fatty acid synthase, animal type: FASN; 3-oxoacyl-[acyl-carrier-protein] synthase II: OXSM.
(6) 3-Oxohexanoyl-[acp] <=> (3R)-3-Hydroxyhexanoyl-[acyl-carrier protein]. (3R)-3-Hydroxyhexanoyl-[acyl-carrier protein] + NADP+ <=> 3-Oxohexanoyl-[acp] + NADPH + H+ (R04953, EC 2.3.1.85, 1.1.1.-). Catalysed by fatty acid synthase, animal type: FASN; carbonyl reductase 4 / 3-oxoacyl-[acyl-carrier protein] reductase beta subunit: CBR4.
(7) (3R)-3-Hydroxyhexanoyl-[acyl-carrier protein] <=> trans-Hex-2-enoyl-[acp]. (3R)-3-Hydroxyhexanoyl-[acyl-carrier protein] <=> trans-Hex-2-enoyl-[acp] + H2O (R04954, EC 2.3.1.85, 4.2.1.-). Catalysed by fatty acid synthase, animal type: FASN; 3-hydroxyacyl-thioester dehydratase, animal type: HTD2.
(8) trans-Hex-2-enoyl-[acp] <=> Hexanoyl-[acp]. Hexanoyl-[acp] + NADP+ <=> trans-Hex-2-enoyl-[acp] + NADPH + H+ (R04956, EC 2.3.1.85, 1.3.1.-). Catalysed by fatty acid synthase, animal type: FASN; mitochondrial enoyl-[acyl-carrier protein] reductase / trans-2-enoyl-CoA reductase: MECR.
(9) Hexanoyl-[acp] + Malonyl-[acyl-carrier protein] <=> 3-Oxooctanoyl-[acp]. Hexanoyl-[acp] + Malonyl-[acyl-carrier protein] <=> 3-Oxooctanoyl-[acp] + CO2 + Acyl-carrier protein (R04957, EC 2.3.1.179, 2.3.1.85). Catalysed by fatty acid synthase, animal type: FASN; 3-oxoacyl-[acyl-carrier-protein] synthase II: OXSM.
(10) 3-Oxooctanoyl-[acp] <=> (3R)-3-Hydroxyoctanoyl-[acyl-carrier protein]. (3R)-3-Hydroxyoctanoyl-[acyl-carrier protein] + NADP+ <=> 3-Oxooctanoyl-[acp] + NADPH + H+ (R04536, EC 2.3.1.85, 1.1.1.-). Catalysed by fatty acid synthase, animal type: FASN; carbonyl reductase 4 / 3-oxoacyl-[acyl-carrier protein] reductase beta subunit: CBR4.
(11) (3R)-3-Hydroxyoctanoyl-[acyl-carrier protein] <=> trans-Oct-2-enoyl-[acp]. (3R)-3-Hydroxyoctanoyl-[acyl-carrier protein] <=> trans-Oct-2-enoyl-[acp] + H2O (R04537, EC 2.3.1.85, 4.2.1.-). Catalysed by fatty acid synthase, animal type: FASN; 3-hydroxyacyl-thioester dehydratase, animal type: HTD2.
(12) trans-Oct-2-enoyl-[acp] <=> Octanoyl-[acp]. Octanoyl-[acp] + NADP+ <=> trans-Oct-2-enoyl-[acp] + NADPH + H+ (R04959, EC 2.3.1.85, 1.3.1.-). Catalysed by fatty acid synthase, animal type: FASN; mitochondrial enoyl-[acyl-carrier protein] reductase / trans-2-enoyl-CoA reductase: MECR.
(13) Octanoyl-[acp] + Malonyl-[acyl-carrier protein] <=> 3-Oxodecanoyl-[acp]. Octanoyl-[acp] + Malonyl-[acyl-carrier protein] <=> 3-Oxodecanoyl-[acp] + CO2 + Acyl-carrier protein (R04960, EC 2.3.1.179, 2.3.1.85). Catalysed by fatty acid synthase, animal type: FASN; 3-oxoacyl-[acyl-carrier-protein] synthase II: OXSM.
(14) 3-Oxodecanoyl-[acp] <=> (3R)-3-Hydroxydecanoyl-[acyl-carrier protein]. (3R)-3-Hydroxydecanoyl-[acyl-carrier protein] + NADP+ <=> 3-Oxodecanoyl-[acp] + NADPH (R04534, EC 2.3.1.85, 1.1.1.-). Catalysed by fatty acid synthase, animal type: FASN; carbonyl reductase 4 / 3-oxoacyl-[acyl-carrier protein] reductase beta subunit: CBR4.
(15) (3R)-3-Hydroxydecanoyl-[acyl-carrier protein] <=> trans-Dec-2-enoyl-[acp]. (3R)-3-Hydroxydecanoyl-[acyl-carrier protein] <=> trans-Dec-2-enoyl-[acp] + H2O (R04535, EC 2.3.1.85, 4.2.1.-). Catalysed by fatty acid synthase, animal type: FASN; 3-hydroxyacyl-thioester dehydratase, animal type: HTD2.
(16) trans-Dec-2-enoyl-[acp] <=> Decanoyl-[acp]. Decanoyl-[acp] + NADP+ <=> trans-Dec-2-enoyl-[acp] + NADPH + H+ (R04962, EC 2.3.1.85, 1.3.1.-). Catalysed by fatty acid synthase, animal type: FASN; mitochondrial enoyl-[acyl-carrier protein] reductase / trans-2-enoyl-CoA reductase: MECR.
(17) Decanoyl-[acp] + Malonyl-[acyl-carrier protein] <=> 3-Oxododecanoyl-[acp]. Decanoyl-[acp] + Malonyl-[acyl-carrier protein] <=> 3-Oxododecanoyl-[acp] + CO2 + Acyl-carrier protein (R04963, EC 2.3.1.179, 2.3.1.85). Catalysed by fatty acid synthase, animal type: FASN; 3-oxoacyl-[acyl-carrier-protein] synthase II: OXSM.
(18) 3-Oxododecanoyl-[acp] <=> (3R)-3-Hydroxydodecanoyl-[acyl-carrier protein]. (3R)-3-Hydroxydodecanoyl-[acyl-carrier protein] + NADP+ <=> 3-Oxododecanoyl-[acp] + NADPH + H+ (R04964, EC 2.3.1.85, 1.1.1.-). Catalysed by fatty acid synthase, animal type: FASN; carbonyl reductase 4 / 3-oxoacyl-[acyl-carrier protein] reductase beta subunit: CBR4.
(19) (3R)-3-Hydroxydodecanoyl-[acyl-carrier protein] <=> trans-Dodec-2-enoyl-[acp]. (3R)-3-Hydroxydodecanoyl-[acyl-carrier protein] <=> trans-Dodec-2-enoyl-[acp] + H2O (R04965, EC 2.3.1.85, 4.2.1.-). Catalysed by fatty acid synthase, animal type: FASN; 3-hydroxyacyl-thioester dehydratase, animal type: HTD2.
(20) trans-Dodec-2-enoyl-[acp] <=> Dodecanoyl-[acyl-carrier protein]. Dodecanoyl-[acyl-carrier protein] + NADP+ <=> trans-Dodec-2-enoyl-[acp] + NADPH + H+ (R04725, EC 2.3.1.85, 1.3.1.-). Catalysed by fatty acid synthase, animal type: FASN; mitochondrial enoyl-[acyl-carrier protein] reductase / trans-2-enoyl-CoA reductase: MECR.
(21) Dodecanoyl-[acyl-carrier protein] + Malonyl-[acyl-carrier protein] <=> 3-Oxotetradecanoyl-[acp]. Dodecanoyl-[acyl-carrier protein] + Malonyl-[acyl-carrier protein] <=> 3-Oxotetradecanoyl-[acp] + CO2 + Acyl-carrier protein (R04726, EC 2.3.1.179, 2.3.1.85). Catalysed by fatty acid synthase, animal type: FASN; 3-oxoacyl-[acyl-carrier-protein] synthase II: OXSM.
(22) 3-Oxotetradecanoyl-[acp] <=> (3R)-3-Hydroxytetradecanoyl-[acyl-carrier protein]. (3R)-3-Hydroxytetradecanoyl-[acyl-carrier protein] + NADP+ <=> 3-Oxotetradecanoyl-[acp] + NADPH + H+ (R04566, EC 2.3.1.85, 1.1.1.-). Catalysed by fatty acid synthase, animal type: FASN; carbonyl reductase 4 / 3-oxoacyl-[acyl-carrier protein] reductase beta subunit: CBR4.
(23) (3R)-3-Hydroxytetradecanoyl-[acyl-carrier protein] <=> trans-Tetradec-2-enoyl-[acp]. (3R)-3-Hydroxytetradecanoyl-[acyl-carrier protein] <=> trans-Tetradec-2-enoyl-[acp] + H2O (R04568, EC 2.3.1.85, 4.2.1.-). Catalysed by fatty acid synthase, animal type: FASN; 3-hydroxyacyl-thioester dehydratase, animal type: HTD2.
(24) trans-Tetradec-2-enoyl-[acp] <=> Tetradecanoyl-[acp]. Tetradecanoyl-[acp] + NADP+ <=> trans-Tetradec-2-enoyl-[acp] + NADPH + H+ (R04967, EC 2.3.1.85, 1.3.1.-). Catalysed by fatty acid synthase, animal type: FASN; mitochondrial enoyl-[acyl-carrier protein] reductase / trans-2-enoyl-CoA reductase: MECR.
(25) Tetradecanoyl-[acp] + Malonyl-[acyl-carrier protein] <=> 3-Oxohexadecanoyl-[acp]. Tetradecanoyl-[acp] + Malonyl-[acyl-carrier protein] <=> 3-Oxohexadecanoyl-[acp] + CO2 + Acyl-carrier protein (R04968, EC 2.3.1.179, 2.3.1.85). Catalysed by fatty acid synthase, animal type: FASN; 3-oxoacyl-[acyl-carrier-protein] synthase II: OXSM.
(26) 3-Oxohexadecanoyl-[acp] <=> (3R)-3-Hydroxypalmitoyl-[acyl-carrier protein]. (3R)-3-Hydroxypalmitoyl-[acyl-carrier protein] + NADP+ <=> 3-Oxohexadecanoyl-[acp] + NADPH + H+ (R04543, EC 2.3.1.85, 1.1.1.-). Catalysed by fatty acid synthase, animal type: FASN; carbonyl reductase 4 / 3-oxoacyl-[acyl-carrier protein] reductase beta subunit: CBR4.
(27) (3R)-3-Hydroxypalmitoyl-[acyl-carrier protein] <=> trans-Hexadec-2-enoyl-[acp]. (3R)-3-Hydroxypalmitoyl-[acyl-carrier protein] <=> trans-Hexadec-2-enoyl-[acp] + H2O (R04544, EC 2.3.1.85, 4.2.1.-). Catalysed by fatty acid synthase, animal type: FASN; 3-hydroxyacyl-thioester dehydratase, animal type: HTD2.
(28) trans-Hexadec-2-enoyl-[acp] <=> Hexadecanoyl-[acp]. Hexadecanoyl-[acp] + NADP+ <=> trans-Hexadec-2-enoyl-[acp] + NADPH + H+ (R04970, EC 2.3.1.85, 1.3.1.-). Catalysed by fatty acid synthase, animal type: FASN; mitochondrial enoyl-[acyl-carrier protein] reductase / trans-2-enoyl-CoA reductase: MECR.

## Reaction sequence 2
(1) Palmitoyl-CoA <=> trans-Hexadec-2-enoyl-CoA. Palmitoyl-CoA + FAD <=> trans-Hexadec-2-enoyl-CoA + FADH2 (R01279, EC 1.3.3.6, 1.3.8.7, 1.3.8.8, 1.3.8.9). Catalysed by acyl-CoA oxidase: ACOX1 (122905967), ACOX3 (122919084); acyl-CoA dehydrogenase: ACADM (122900100); long-chain-acyl-CoA dehydrogenase: ACADL (122902262); very long chain acyl-CoA dehydrogenase: ACADVL (122906685).
(2) trans-Hexadec-2-enoyl-CoA <=> (S)-3-Hydroxyhexadecanoyl-CoA. (S)-3-Hydroxyhexadecanoyl-CoA <=> trans-Hexadec-2-enoyl-CoA + H2O (R04738, EC 4.2.1.17). Catalysed by enoyl-CoA hydratase: ECHS1 (122901243); enoyl-CoA hydratase / 3-hydroxyacyl-CoA dehydrogenase / 3,2-trans-enoyl-CoA isomerase: EHHADH (122908770); enoyl-CoA hydratase / long-chain 3-hydroxyacyl-CoA dehydrogenase: HADHA (122915249).
(3) (S)-3-Hydroxyhexadecanoyl-CoA <=> 3-Oxopalmitoyl-CoA. (S)-3-Hydroxyhexadecanoyl-CoA + NAD+ <=> 3-Oxopalmitoyl-CoA + NADH + H+ (R04737, EC 1.1.1.211, 1.1.1.35). Catalysed by 3-hydroxyacyl-CoA dehydrogenase: HADH (122889283); enoyl-CoA hydratase / 3-hydroxyacyl-CoA dehydrogenase / 3,2-trans-enoyl-CoA isomerase: EHHADH; enoyl-CoA hydratase / long-chain 3-hydroxyacyl-CoA dehydrogenase: HADHA.
(4) 3-Oxopalmitoyl-CoA <=> Tetradecanoyl-CoA + Acetyl-CoA. Tetradecanoyl-CoA + Acetyl-CoA <=> CoA + 3-Oxopalmitoyl-CoA (R03991, EC 2.3.1.16). Catalysed by acetyl-CoA acyltransferase 2: ACAA2 (122902889); acetyl-CoA acyltransferase: HADHB (122915246); acetyl-CoA acyltransferase 1: ACAA1 (122909080).
(5) Tetradecanoyl-CoA <=> trans-Tetradec-2-enoyl-CoA. Tetradecanoyl-CoA + FAD <=> trans-Tetradec-2-enoyl-CoA + FADH2 (R03990, EC 1.3.3.6, 1.3.8.7, 1.3.8.8, 1.3.8.9). Catalysed by acyl-CoA oxidase: ACOX1, ACOX3; acyl-CoA dehydrogenase: ACADM; long-chain-acyl-CoA dehydrogenase: ACADL; very long chain acyl-CoA dehydrogenase: ACADVL.
(6) trans-Tetradec-2-enoyl-CoA <=> (S)-3-Hydroxytetradecanoyl-CoA. (S)-3-Hydroxytetradecanoyl-CoA <=> trans-Tetradec-2-enoyl-CoA + H2O (R04740, EC 4.2.1.17). Catalysed by enoyl-CoA hydratase: ECHS1; enoyl-CoA hydratase / 3-hydroxyacyl-CoA dehydrogenase / 3,2-trans-enoyl-CoA isomerase: EHHADH; enoyl-CoA hydratase / long-chain 3-hydroxyacyl-CoA dehydrogenase: HADHA.
(7) (S)-3-Hydroxytetradecanoyl-CoA <=> 3-Oxotetradecanoyl-CoA. (S)-3-Hydroxytetradecanoyl-CoA + NAD+ <=> 3-Oxotetradecanoyl-CoA + NADH (R04739, EC 1.1.1.211, 1.1.1.35). Catalysed by 3-hydroxyacyl-CoA dehydrogenase: HADH; enoyl-CoA hydratase / 3-hydroxyacyl-CoA dehydrogenase / 3,2-trans-enoyl-CoA isomerase: EHHADH; enoyl-CoA hydratase / long-chain 3-hydroxyacyl-CoA dehydrogenase: HADHA.
(8) 3-Oxotetradecanoyl-CoA <=> Lauroyl-CoA + Acetyl-CoA. Lauroyl-CoA + Acetyl-CoA <=> CoA + 3-Oxotetradecanoyl-CoA (R03858, EC 2.3.1.16). Catalysed by acetyl-CoA acyltransferase 2: ACAA2; acetyl-CoA acyltransferase: HADHB; acetyl-CoA acyltransferase 1: ACAA1.
(9) Lauroyl-CoA <=> 2-trans-Dodecenoyl-CoA. Lauroyl-CoA + FAD <=> 2-trans-Dodecenoyl-CoA + FADH2 (R03857, EC 1.3.3.6, 1.3.8.7, 1.3.8.8). Catalysed by acyl-CoA oxidase: ACOX1, ACOX3; acyl-CoA dehydrogenase: ACADM; long-chain-acyl-CoA dehydrogenase: ACADL.
(10) 2-trans-Dodecenoyl-CoA <=> (S)-3-Hydroxydodecanoyl-CoA. (S)-3-Hydroxydodecanoyl-CoA <=> 2-trans-Dodecenoyl-CoA + H2O (R04170, EC 4.2.1.17). Catalysed by enoyl-CoA hydratase: ECHS1; enoyl-CoA hydratase / 3-hydroxyacyl-CoA dehydrogenase / 3,2-trans-enoyl-CoA isomerase: EHHADH; enoyl-CoA hydratase / long-chain 3-hydroxyacyl-CoA dehydrogenase: HADHA.
(11) (S)-3-Hydroxydodecanoyl-CoA <=> 3-Oxododecanoyl-CoA. (S)-3-Hydroxydodecanoyl-CoA + NAD+ <=> 3-Oxododecanoyl-CoA + NADH + H+ (R04741, EC 1.1.1.211, 1.1.1.35). Catalysed by 3-hydroxyacyl-CoA dehydrogenase: HADH; enoyl-CoA hydratase / 3-hydroxyacyl-CoA dehydrogenase / 3,2-trans-enoyl-CoA isomerase: EHHADH; enoyl-CoA hydratase / long-chain 3-hydroxyacyl-CoA dehydrogenase: HADHA.
(12) 3-Oxododecanoyl-CoA <=> Decanoyl-CoA + Acetyl-CoA. Decanoyl-CoA + Acetyl-CoA <=> CoA + 3-Oxododecanoyl-CoA (R04742, EC 2.3.1.16). Catalysed by acetyl-CoA acyltransferase 2: ACAA2; acetyl-CoA acyltransferase: HADHB; acetyl-CoA acyltransferase 1: ACAA1.
(13) Decanoyl-CoA <=> trans-Dec-2-enoyl-CoA. Decanoyl-CoA + FAD <=> trans-Dec-2-enoyl-CoA + FADH2 (R04754, EC 1.3.3.6, 1.3.8.7, 1.3.8.8). Catalysed by acyl-CoA oxidase: ACOX1, ACOX3; acyl-CoA dehydrogenase: ACADM; long-chain-acyl-CoA dehydrogenase: ACADL.
(14) trans-Dec-2-enoyl-CoA <=> (S)-Hydroxydecanoyl-CoA. (S)-Hydroxydecanoyl-CoA <=> trans-Dec-2-enoyl-CoA + H2O (R04744, EC 4.2.1.17). Catalysed by enoyl-CoA hydratase: ECHS1; enoyl-CoA hydratase / 3-hydroxyacyl-CoA dehydrogenase / 3,2-trans-enoyl-CoA isomerase: EHHADH; enoyl-CoA hydratase / long-chain 3-hydroxyacyl-CoA dehydrogenase: HADHA.
(15) (S)-Hydroxydecanoyl-CoA <=> 3-Oxodecanoyl-CoA. (S)-Hydroxydecanoyl-CoA + NAD+ <=> 3-Oxodecanoyl-CoA + NADH + H+ (R04743, EC 1.1.1.211, 1.1.1.35). Catalysed by 3-hydroxyacyl-CoA dehydrogenase: HADH; enoyl-CoA hydratase / 3-hydroxyacyl-CoA dehydrogenase / 3,2-trans-enoyl-CoA isomerase: EHHADH; enoyl-CoA hydratase / long-chain 3-hydroxyacyl-CoA dehydrogenase: HADHA.
(16) 3-Oxodecanoyl-CoA <=> Octanoyl-CoA + Acetyl-CoA. Octanoyl-CoA + Acetyl-CoA <=> CoA + 3-Oxodecanoyl-CoA (R03778, EC 2.3.1.16). Catalysed by acetyl-CoA acyltransferase 2: ACAA2; acetyl-CoA acyltransferase: HADHB; acetyl-CoA acyltransferase 1: ACAA1.
(17) Octanoyl-CoA <=> trans-Oct-2-enoyl-CoA. Octanoyl-CoA + FAD <=> trans-Oct-2-enoyl-CoA + FADH2 (R03777, EC 1.3.3.6, 1.3.8.7, 1.3.8.8). Catalysed by acyl-CoA oxidase: ACOX1, ACOX3; acyl-CoA dehydrogenase: ACADM; long-chain-acyl-CoA dehydrogenase: ACADL.
(18) trans-Oct-2-enoyl-CoA <=> (S)-3-Hydroxyoctanoyl-CoA. (S)-3-Hydroxyoctanoyl-CoA <=> trans-Oct-2-enoyl-CoA + H2O (R04746, EC 4.2.1.17). Catalysed by enoyl-CoA hydratase: ECHS1; enoyl-CoA hydratase / 3-hydroxyacyl-CoA dehydrogenase / 3,2-trans-enoyl-CoA isomerase: EHHADH; enoyl-CoA hydratase / long-chain 3-hydroxyacyl-CoA dehydrogenase: HADHA.
(19) (S)-3-Hydroxyoctanoyl-CoA <=> 3-Oxooctanoyl-CoA. (S)-3-Hydroxyoctanoyl-CoA + NAD+ <=> 3-Oxooctanoyl-CoA + NADH + H+ (R04745, EC 1.1.1.211, 1.1.1.35). Catalysed by 3-hydroxyacyl-CoA dehydrogenase: HADH; enoyl-CoA hydratase / 3-hydroxyacyl-CoA dehydrogenase / 3,2-trans-enoyl-CoA isomerase: EHHADH; enoyl-CoA hydratase / long-chain 3-hydroxyacyl-CoA dehydrogenase: HADHA.
(20) 3-Oxooctanoyl-CoA <=> Hexanoyl-CoA + Acetyl-CoA. Hexanoyl-CoA + Acetyl-CoA <=> CoA + 3-Oxooctanoyl-CoA (R04747, EC 2.3.1.16). Catalysed by acetyl-CoA acyltransferase 2: ACAA2; acetyl-CoA acyltransferase: HADHB; acetyl-CoA acyltransferase 1: ACAA1.
(21) Hexanoyl-CoA <=> trans-Hex-2-enoyl-CoA. Hexanoyl-CoA + FAD <=> trans-Hex-2-enoyl-CoA + FADH2 (R04751, EC 1.3.3.6, 1.3.8.1, 1.3.8.5, 1.3.8.7, 1.3.8.8). Catalysed by acyl-CoA oxidase: ACOX1, ACOX3; butyryl-CoA dehydrogenase: ACADS (122903346); acyl-CoA dehydrogenase: ACADM; long-chain-acyl-CoA dehydrogenase: ACADL; short-chain 2-methylacyl-CoA dehydrogenase: ACADSB (122901190).
(22) trans-Hex-2-enoyl-CoA <=> (S)-Hydroxyhexanoyl-CoA. (S)-Hydroxyhexanoyl-CoA <=> trans-Hex-2-enoyl-CoA + H2O (R04749, EC 4.2.1.17). Catalysed by enoyl-CoA hydratase: ECHS1; enoyl-CoA hydratase / 3-hydroxyacyl-CoA dehydrogenase / 3,2-trans-enoyl-CoA isomerase: EHHADH; enoyl-CoA hydratase / long-chain 3-hydroxyacyl-CoA dehydrogenase: HADHA.
(23) (S)-Hydroxyhexanoyl-CoA <=> 3-Oxohexanoyl-CoA. (S)-Hydroxyhexanoyl-CoA + NAD+ <=> 3-Oxohexanoyl-CoA + NADH + H+ (R04748, EC 1.1.1.211, 1.1.1.35). Catalysed by 3-hydroxyacyl-CoA dehydrogenase: HADH; enoyl-CoA hydratase / 3-hydroxyacyl-CoA dehydrogenase / 3,2-trans-enoyl-CoA isomerase: EHHADH; enoyl-CoA hydratase / long-chain 3-hydroxyacyl-CoA dehydrogenase: HADHA.
(24) 3-Oxohexanoyl-CoA <=> Butanoyl-CoA + Acetyl-CoA. Acetyl-CoA + Butanoyl-CoA <=> CoA + 3-Oxohexanoyl-CoA (R01177, EC 2.3.1.16, 2.3.1.9). Catalysed by acetyl-CoA C-acetyltransferase: ACAT2 (122902821), ACAT1 (122912229); acetyl-CoA acyltransferase 2: ACAA2; acetyl-CoA acyltransferase: HADHB; acetyl-CoA acyltransferase 1: ACAA1.
(25) Butanoyl-CoA <=> Crotonoyl-CoA. Butanoyl-CoA + FAD <=> FADH2 + Crotonoyl-CoA (R01175, EC 1.3.3.6, 1.3.8.1, 1.3.8.7). Catalysed by acyl-CoA oxidase: ACOX1, ACOX3; butyryl-CoA dehydrogenase: ACADS; acyl-CoA dehydrogenase: ACADM; short-chain 2-methylacyl-CoA dehydrogenase: ACADSB.
(26) Crotonoyl-CoA <=> (S)-3-Hydroxybutanoyl-CoA. (S)-3-Hydroxybutanoyl-CoA <=> Crotonoyl-CoA + H2O (R03026, EC 4.2.1.17). Catalysed by enoyl-CoA hydratase: ECHS1; enoyl-CoA hydratase / 3-hydroxyacyl-CoA dehydrogenase / 3,2-trans-enoyl-CoA isomerase: EHHADH; enoyl-CoA hydratase / long-chain 3-hydroxyacyl-CoA dehydrogenase: HADHA.
(27) (S)-3-Hydroxybutanoyl-CoA <=> Acetoacetyl-CoA. (S)-3-Hydroxybutanoyl-CoA + NAD+ <=> Acetoacetyl-CoA + NADH + H+ (R01975, EC 1.1.1.35). Catalysed by 3-hydroxyacyl-CoA dehydrogenase: HADH; enoyl-CoA hydratase / 3-hydroxyacyl-CoA dehydrogenase / 3,2-trans-enoyl-CoA isomerase: EHHADH.
(28) Acetoacetyl-CoA <=> Acetyl-CoA. 2 Acetyl-CoA <=> CoA + Acetoacetyl-CoA (R00238, EC 2.3.1.16, 2.3.1.9). Catalysed by acetyl-CoA C-acetyltransferase: ACAT2, ACAT1; acetyl-CoA acyltransferase 2: ACAA2; acetyl-CoA acyltransferase: HADHB; acetyl-CoA acyltransferase 1: ACAA1.

## Reaction sequence 3
(1) Acyl-CoA + Acetyl-CoA => 3-Oxoacyl-CoA. Acyl-CoA + Acetyl-CoA <=> CoA + 3-Oxoacyl-CoA (R00391, EC 2.3.1.16). Catalysed by acetyl-CoA acyltransferase 2: ACAA2; acetyl-CoA acyltransferase: HADHB.
(2) 3-Oxoacyl-CoA => (3S)-3-Hydroxyacyl-CoA. (3S)-3-Hydroxyacyl-CoA + NAD+ <=> 3-Oxoacyl-CoA + NADH + H+ (R01778, EC 1.1.1.211, 1.1.1.35). Catalysed by 3-hydroxyacyl-CoA dehydrogenase: HADH; enoyl-CoA hydratase / long-chain 3-hydroxyacyl-CoA dehydrogenase: HADHA.
(3) (3S)-3-Hydroxyacyl-CoA => trans-2,3-Dehydroacyl-CoA. (3S)-3-Hydroxyacyl-CoA <=> trans-2,3-Dehydroacyl-CoA + H2O (R02685, EC 4.2.1.17). Catalysed by enoyl-CoA hydratase: ECHS1; enoyl-CoA hydratase / long-chain 3-hydroxyacyl-CoA dehydrogenase: HADHA.
(4) trans-2,3-Dehydroacyl-CoA => Acyl-CoA. Acyl-CoA + NADP+ <=> trans-2,3-Dehydroacyl-CoA + NADPH + H+ (R07162, EC 1.3.1.38). Catalysed by mitochondrial enoyl-[acyl-carrier protein] reductase / trans-2-enoyl-CoA reductase: MECR.
(5) From the substrate of step 1: Butanoyl-CoA + Acetyl-CoA <=> 3-Oxohexanoyl-CoA. Reaction R01177 (ACAT2, ACAT1, ACAA2, HADHB, ACAA1), as in step 24 of reaction sequence 2.
(6) 3-Oxohexanoyl-CoA <=> (S)-Hydroxyhexanoyl-CoA. Reaction R04748 (HADH, EHHADH, HADHA), as in step 23 of reaction sequence 2.
(7) (S)-Hydroxyhexanoyl-CoA <=> trans-Hex-2-enoyl-CoA. Reaction R04749 (ECHS1, EHHADH, HADHA), as in step 22 of reaction sequence 2.
(8) trans-Hex-2-enoyl-CoA <=> Hexanoyl-CoA. trans-Hex-2-enoyl-CoA + NADPH + H+ <=> Hexanoyl-CoA + NADP+ (R06985, EC 1.3.1.38). Catalysed by mitochondrial enoyl-[acyl-carrier protein] reductase / trans-2-enoyl-CoA reductase: MECR.
(9) Hexanoyl-CoA + Acetyl-CoA <=> 3-Oxooctanoyl-CoA. Reaction R04747 (ACAA2, HADHB, ACAA1), as in step 20 of reaction sequence 2.
(10) 3-Oxooctanoyl-CoA <=> (S)-3-Hydroxyoctanoyl-CoA. Reaction R04745 (HADH, EHHADH, HADHA), as in step 19 of reaction sequence 2.
(11) (S)-3-Hydroxyoctanoyl-CoA <=> trans-Oct-2-enoyl-CoA. Reaction R04746 (ECHS1, EHHADH, HADHA), as in step 18 of reaction sequence 2.
(12) trans-Oct-2-enoyl-CoA <=> Octanoyl-CoA. Octanoyl-CoA + NADP+ <=> trans-Oct-2-enoyl-CoA + NADPH + H+ (R03776, EC 1.3.1.38). Catalysed by mitochondrial enoyl-[acyl-carrier protein] reductase / trans-2-enoyl-CoA reductase: MECR.
(13) Octanoyl-CoA + Acetyl-CoA <=> 3-Oxodecanoyl-CoA. Reaction R03778 (ACAA2, HADHB, ACAA1), as in step 16 of reaction sequence 2.
(14) 3-Oxodecanoyl-CoA <=> (S)-Hydroxydecanoyl-CoA. Reaction R04743 (HADH, EHHADH, HADHA), as in step 15 of reaction sequence 2.
(15) (S)-Hydroxydecanoyl-CoA <=> trans-Dec-2-enoyl-CoA. Reaction R04744 (ECHS1, EHHADH, HADHA), as in step 14 of reaction sequence 2.
(16) trans-Dec-2-enoyl-CoA <=> Decanoyl-CoA. Decanoyl-CoA + NADP+ <=> trans-Dec-2-enoyl-CoA + NADPH + H+ (R04753, EC 1.3.1.38). Catalysed by mitochondrial enoyl-[acyl-carrier protein] reductase / trans-2-enoyl-CoA reductase: MECR.
(17) Decanoyl-CoA + Acetyl-CoA <=> 3-Oxododecanoyl-CoA. Reaction R04742 (ACAA2, HADHB, ACAA1), as in step 12 of reaction sequence 2.
(18) 3-Oxododecanoyl-CoA <=> (S)-3-Hydroxydodecanoyl-CoA. Reaction R04741 (HADH, EHHADH, HADHA), as in step 11 of reaction sequence 2.
(19) (S)-3-Hydroxydodecanoyl-CoA <=> 2-trans-Dodecenoyl-CoA. Reaction R04170 (ECHS1, EHHADH, HADHA), as in step 10 of reaction sequence 2.
(20) 2-trans-Dodecenoyl-CoA <=> Lauroyl-CoA. Lauroyl-CoA + NADP+ <=> 2-trans-Dodecenoyl-CoA + NADPH + H+ (R03856, EC 1.3.1.38). Catalysed by mitochondrial enoyl-[acyl-carrier protein] reductase / trans-2-enoyl-CoA reductase: MECR.
(21) Lauroyl-CoA + Acetyl-CoA <=> 3-Oxotetradecanoyl-CoA. Reaction R03858 (ACAA2, HADHB, ACAA1), as in step 8 of reaction sequence 2.
(22) 3-Oxotetradecanoyl-CoA <=> (S)-3-Hydroxytetradecanoyl-CoA. Reaction R04739 (HADH, EHHADH, HADHA), as in step 7 of reaction sequence 2.
(23) (S)-3-Hydroxytetradecanoyl-CoA <=> trans-Tetradec-2-enoyl-CoA. Reaction R04740 (ECHS1, EHHADH, HADHA), as in step 6 of reaction sequence 2.
(24) trans-Tetradec-2-enoyl-CoA <=> Tetradecanoyl-CoA. Tetradecanoyl-CoA + NADP+ <=> trans-Tetradec-2-enoyl-CoA + NADPH + H+ (R03989, EC 1.3.1.38). Catalysed by mitochondrial enoyl-[acyl-carrier protein] reductase / trans-2-enoyl-CoA reductase: MECR.
(25) Tetradecanoyl-CoA + Acetyl-CoA <=> 3-Oxopalmitoyl-CoA. Reaction R03991 (ACAA2, HADHB, ACAA1), as in step 4 of reaction sequence 2.
(26) 3-Oxopalmitoyl-CoA <=> (S)-3-Hydroxyhexadecanoyl-CoA. Reaction R04737 (HADH, EHHADH, HADHA), as in step 3 of reaction sequence 2.
(27) (S)-3-Hydroxyhexadecanoyl-CoA <=> trans-Hexadec-2-enoyl-CoA. Reaction R04738 (ECHS1, EHHADH, HADHA), as in step 2 of reaction sequence 2.
(28) trans-Hexadec-2-enoyl-CoA <=> Palmitoyl-CoA. Palmitoyl-CoA + NADP+ <=> trans-Hexadec-2-enoyl-CoA + NADPH + H+ (R01278, EC 1.3.1.38). Catalysed by mitochondrial enoyl-[acyl-carrier protein] reductase / trans-2-enoyl-CoA reductase: MECR.

## Reaction sequence 4
(1) trans,trans-Farnesyl diphosphate <=> Presqualene diphosphate. 2 trans,trans-Farnesyl diphosphate <=> Diphosphate + Presqualene diphosphate (R00702, EC 2.5.1.21). Catalysed by farnesyl-diphosphate farnesyltransferase: FDFT1 (122889707).
(2) Presqualene diphosphate <=> Squalene. Presqualene diphosphate + NADPH + H+ <=> Diphosphate + Squalene + NADP+ (R02872, EC 2.5.1.21). Catalysed by farnesyl-diphosphate farnesyltransferase: FDFT1.
(3) Squalene <=> (S)-2,3-Epoxysqualene. Squalene + Oxygen + [Reduced NADPH---hemoprotein reductase] <=> (S)-2,3-Epoxysqualene + [Oxidized NADPH---hemoprotein reductase] + H2O (R02874, EC 1.14.14.17). Catalysed by squalene monooxygenase: SQLE (122904308).
(4) (S)-2,3-Epoxysqualene <=> Lanosterol (R03199, EC 5.4.99.7). Catalysed by lanosterol synthase: LSS (122908217).
(5) Lanosterol <=> 4,4-Dimethyl-5alpha-cholesta-8,14,24-trien-3beta-ol. Lanosterol + 3 [Reduced NADPH---hemoprotein reductase] + 3 Oxygen <=> 4,4-Dimethyl-5alpha-cholesta-8,14,24-trien-3beta-ol + Formate + 3 [Oxidized NADPH---hemoprotein reductase] + 4 H2O (R05640, EC 1.14.14.154). Catalysed by sterol 14alpha-demethylase: 122904807.
(6) 4,4-Dimethyl-5alpha-cholesta-8,14,24-trien-3beta-ol <=> 14-Demethyllanosterol. 14-Demethyllanosterol + NADP+ <=> 4,4-Dimethyl-5alpha-cholesta-8,14,24-trien-3beta-ol + NADPH + H+ (R05639, EC 1.3.1.70). Catalysed by Delta14-sterol reductase: TM7SF2 (122913093); Delta14-sterol reductase (lamin-B receptor): LBR (122918692).
(7) 14-Demethyllanosterol <=> 4alpha-Methylzymosterol-4-carboxylate. 14-Demethyllanosterol + 6 Ferrocytochrome b5 + 3 Oxygen + 6 H+ <=> 4alpha-Methylzymosterol-4-carboxylate + 6 Ferricytochrome b5 + 4 H2O (R07509, EC 1.14.18.9). Catalysed by methylsterol monooxygenase: MSMO1 (122889554), 122898865.
(8) 4alpha-Methylzymosterol-4-carboxylate <=> 3-Keto-4-methylzymosterol. 4alpha-Methylzymosterol-4-carboxylate + NADP+ <=> 3-Keto-4-methylzymosterol + NADPH + H+ + CO2 (R07494, EC 1.1.1.170). Catalysed by sterol-4alpha-carboxylate 3-dehydrogenase (decarboxylating): NSDHL (122897432).
(9) 3-Keto-4-methylzymosterol <=> 4alpha-Methylzymosterol. 3-Keto-4-methylzymosterol + NADPH + H+ <=> 4alpha-Methylzymosterol + NADP+ (R07495, EC 1.1.1.270). Catalysed by 17beta-estradiol 17-dehydrogenase / 3beta-hydroxysteroid 3-dehydrogenase: HSD17B7 (122918391).
(10) 4alpha-Methylzymosterol <=> 4alpha-Carboxy-5alpha-cholesta-8,24-dien-3beta-ol. 4alpha-Methylzymosterol + 6 Ferrocytochrome b5 + 3 Oxygen + 6 H+ <=> 4alpha-Carboxy-5alpha-cholesta-8,24-dien-3beta-ol + 6 Ferricytochrome b5 + 4 H2O (R12403, EC 1.14.18.9). Catalysed by methylsterol monooxygenase: MSMO1, 122898865.
(11) 4alpha-Carboxy-5alpha-cholesta-8,24-dien-3beta-ol <=> Zymosterone. 4alpha-Carboxy-5alpha-cholesta-8,24-dien-3beta-ol + NADP+ <=> Zymosterone + NADPH + H+ + CO2 (R12404, EC 1.1.1.170). Catalysed by sterol-4alpha-carboxylate 3-dehydrogenase (decarboxylating): NSDHL.
(12) Zymosterone <=> Zymosterol. Zymosterone + NADPH + H+ <=> Zymosterol + NADP+ (R12405, EC 1.1.1.270). Catalysed by 17beta-estradiol 17-dehydrogenase / 3beta-hydroxysteroid 3-dehydrogenase: HSD17B7.
(13) Zymosterol <=> 5alpha-Cholest-8-en-3beta-ol. Zymosterol + NADPH + H+ <=> 5alpha-Cholest-8-en-3beta-ol + NADP+ (R07498, EC 1.3.1.72). Catalysed by Delta24-sterol reductase: DHCR24 (122900014).
(14) 5alpha-Cholest-8-en-3beta-ol <=> Lathosterol. Lathosterol <=> 5alpha-Cholest-8-en-3beta-ol (R03353, EC 5.3.3.5). Catalysed by cholestenol Delta-isomerase: EBP (122896967).
(15) Lathosterol <=> 7-Dehydrocholesterol. Lathosterol + 2 Ferrocytochrome b5 + Oxygen + 2 H+ <=> 7-Dehydrocholesterol + 2 Ferricytochrome b5 + 2 H2O (R07215, EC 1.14.19.20). Catalysed by Delta7-sterol 5-desaturase: SC5D (122912379).

This pathway is Metabolic pathways - Neogale vison (American mink).
KEGG pathway nvs01100
Class: Pathway map
